Pathway: Secondary bile acid biosynthesis - Bradyrhizobium sp. SK17
KEGG pathway brk00121
Organism: Bradyrhizobium sp. SK17 (Prokaryotes > Bacteria > Alphaproteobacteria > Bradyrhizobium)
Projected from a reference pathway through KEGG orthologs, so not all of it need apply to this organism.
Class: Metabolism > Lipid metabolism

## Genes
  CWS35_11230: acid--CoA ligase [K15868; EC 6.2.1.7]
